1496.5992.PATRIC.KEGGprot.bhi (csbl/cdifficile_diet_interactions): fatty acid beta-oxidation II (peroxisome)
Organism: an organism or community that the file does not name
3 reactions and 6 genes.
The model file names no subsystems; reactions are grouped by the subsystem or pathway that their identifiers have in BiGG, VMH, KEGG or MetaCyc, so a group may be only a fragment of its pathway.
Identifiers like fnu:FN1424 are KEGG genes, often of other species, which seem to stand in for this genome's matching genes.

reaction | equation | compartment | EC | gene rule | PMID
Acyl-Coa Oxidase | Hexanoyl-CoA + O2 → (2E)-Hexenoyl-CoA + H2O2 | cytosol | 1.3.3.6 | fnu:FN1424 or cdf:CD630_10540 or nth:Nther_1881 or ctc:CTC_01387 or acac:EYQ97_00785 or psyt:DSAG12_01122 | -
Acyl-Coa Oxidase | Myristoyl-CoA + O2 → (2E)-Tetradecenoyl-CoA + H2O2 | cytosol | 1.3.3.6 | psyt:DSAG12_01122 | -
Acyl-Coa Oxidase | O2 + Palmitoyl-CoA → (2E)-Hexadecenoyl-CoA + H2O2 | cytosol | 1.3.3.6 | psyt:DSAG12_01122 | -